# Terpenoid backbone biosynthesis - Peribacillus sp. JNUCC41
KEGG pathway perj00900
Organism: Peribacillus sp. JNUCC41 (Prokaryotes > Bacteria > Bacilli > Peribacillus)
Genes are placed on KEGG's reference pathway by orthology. The organism may not use every step.
Class: Metabolism > Metabolism of terpenoids and polyketides

Terpenoids, also known as isoprenoids, are a large class of natural products consisting of isoprene (C5) units. There are two biosynthetic pathways, the mevalonate pathway and the non-mevalonate pathway or the MEP/DOXP pathway, for the terpenoid building blocks: isopentenyl diphosphate (IPP) and dimethylallyl diphosphate (DMAPP). The action of prenyltransferases then generates higher-order building blocks: geranyl diphosphate (GPP), farsenyl diphosphate (FPP), and geranylgeranyl diphosphate (GGPP), which are the precursors of monoterpenoids (C10), sesquiterpenoids (C15), and diterpenoids (C20), respectively. Condensation of these building blocks gives rise to the precursors of sterols (C30) and carotenoids (C40). The MEP/DOXP pathway is absent in higher animals and fungi, but in green plants the MEP/DOXP and mevalonate pathways co-exist in separate cellular compartments. The MEP/DOXP pathway, operating in the plastids, is responsible for the formation of essential oil monoterpenes and linalyl acetate, some sesquiterpenes, diterpenes, and carotenoids and phytol. The mevalonate pathway, operating in the cytosol, gives rise to triterpenes, sterols, and most sesquiterpenes.

C5 isoprenoid biosynthesis, non-mevalonate pathway (module M00096, complete in this genome):
1. D-Glyceraldehyde 3-phosphate + Pyruvate <=> 1-Deoxy-D-xylulose 5-phosphate. Pyruvate + D-Glyceraldehyde 3-phosphate <=> 1-Deoxy-D-xylulose 5-phosphate + CO2 (R05636, EC 2.2.1.7). Catalysed by 1-deoxy-D-xylulose-5-phosphate synthase: JNUCC41_25735.
2. 1-Deoxy-D-xylulose 5-phosphate => 2-C-Methyl-D-erythritol 4-phosphate. 2-C-Methyl-D-erythritol 4-phosphate + NADP+ <=> 1-Deoxy-D-xylulose 5-phosphate + NADPH + H+ (R05688, EC 1.1.1.267). Catalysed by 1-deoxy-D-xylulose-5-phosphate reductoisomerase: JNUCC41_17160.
3. 2-C-Methyl-D-erythritol 4-phosphate => 4-(Cytidine 5'-diphospho)-2-C-methyl-D-erythritol. 2-C-Methyl-D-erythritol 4-phosphate + CTP <=> 4-(Cytidine 5'-diphospho)-2-C-methyl-D-erythritol + Diphosphate (R05633, EC 2.7.7.60). Catalysed by 2-C-methyl-D-erythritol 4-phosphate cytidylyltransferase: JNUCC41_09540.
4. 4-(Cytidine 5'-diphospho)-2-C-methyl-D-erythritol => 2-Phospho-4-(cytidine 5'-diphospho)-2-C-methyl-D-erythritol. 4-(Cytidine 5'-diphospho)-2-C-methyl-D-erythritol + ATP <=> 2-Phospho-4-(cytidine 5'-diphospho)-2-C-methyl-D-erythritol + ADP (R05634, EC 2.7.1.148). Catalysed by 4-diphosphocytidyl-2-C-methyl-D-erythritol kinase: JNUCC41_09230.
5. 2-Phospho-4-(cytidine 5'-diphospho)-2-C-methyl-D-erythritol => 2-C-Methyl-D-erythritol 2,4-cyclodiphosphate. 2-Phospho-4-(cytidine 5'-diphospho)-2-C-methyl-D-erythritol <=> 2-C-Methyl-D-erythritol 2,4-cyclodiphosphate + CMP (R05637, EC 4.6.1.12). Catalysed by 2-C-methyl-D-erythritol 2,4-cyclodiphosphate synthase: JNUCC41_09545.
6. 2-C-Methyl-D-erythritol 2,4-cyclodiphosphate => 1-Hydroxy-2-methyl-2-butenyl 4-diphosphate. 2-C-Methyl-D-erythritol 2,4-cyclodiphosphate + 2 Reduced ferredoxin <=> 1-Hydroxy-2-methyl-2-butenyl 4-diphosphate + H2O + 2 Oxidized ferredoxin (R08689, EC 1.17.7.1). Catalysed by (E)-4-hydroxy-3-methylbut-2-enyl-diphosphate synthase: ispG (JNUCC41_26110). Alternatively: 1-Hydroxy-2-methyl-2-butenyl 4-diphosphate + H2O + Oxidized flavodoxin <=> 2-C-Methyl-D-erythritol 2,4-cyclodiphosphate + Reduced flavodoxin (R10859, EC 1.17.7.3). Catalysed by (E)-4-hydroxy-3-methylbut-2-enyl-diphosphate synthase: ispG.
7. 1-Hydroxy-2-methyl-2-butenyl 4-diphosphate => Isopentenyl diphosphate. 1-Hydroxy-2-methyl-2-butenyl 4-diphosphate + 2 Reduced ferredoxin + 2 H+ <=> Isopentenyl diphosphate + 2 Oxidized ferredoxin + H2O (R05884, EC 1.17.7.4). Catalysed by 4-hydroxy-3-methylbut-2-en-1-yl diphosphate reductase: JNUCC41_26160.
8. Isopentenyl diphosphate <=> Dimethylallyl diphosphate (R01123, EC 5.3.3.2). Catalysed by isopentenyl-diphosphate Delta-isomerase: JNUCC41_25135.

C10-C20 isoprenoid biosynthesis, bacteria (module M00364, complete in this genome):
1. Dimethylallyl diphosphate + Isopentenyl diphosphate => Geranyl diphosphate. Dimethylallyl diphosphate + Isopentenyl diphosphate <=> Diphosphate + Geranyl diphosphate (R01658, EC 2.5.1.1). Catalysed by geranylgeranyl diphosphate synthase, type II: JNUCC41_25740.
2. Geranyl diphosphate + Isopentenyl diphosphate => trans,trans-Farnesyl diphosphate. Geranyl diphosphate + Isopentenyl diphosphate <=> Diphosphate + trans,trans-Farnesyl diphosphate (R02003, EC 2.5.1.10). Catalysed by geranylgeranyl diphosphate synthase, type II: JNUCC41_25740.
3. trans,trans-Farnesyl diphosphate + Isopentenyl diphosphate => Geranylgeranyl diphosphate. trans,trans-Farnesyl diphosphate + Isopentenyl diphosphate <=> Diphosphate + Geranylgeranyl diphosphate (R02061, EC 2.5.1.29). Catalysed by geranylgeranyl diphosphate synthase, type II: JNUCC41_25740.

Further reactions:
Acetyl-CoA <=> Acetoacetyl-CoA. 2 Acetyl-CoA <=> CoA + Acetoacetyl-CoA (R00238, EC 2.3.1.9). Catalysed by acetyl-CoA C-acetyltransferase: JNUCC41_02395, JNUCC41_03060, JNUCC41_08225, JNUCC41_19210, JNUCC41_19220.
1-Hydroxy-2-methyl-2-butenyl 4-diphosphate => Dimethylallyl diphosphate. Dimethylallyl diphosphate + 2 Oxidized ferredoxin + H2O <=> 1-Hydroxy-2-methyl-2-butenyl 4-diphosphate + 2 Reduced ferredoxin + 2 H+ (R08210, EC 1.17.7.4). Catalysed by 4-hydroxy-3-methylbut-2-en-1-yl diphosphate reductase: JNUCC41_26160.
trans,trans-Farnesyl diphosphate => di-trans,poly-cis-Undecaprenyl diphosphate. trans,trans-Farnesyl diphosphate + 8 Isopentenyl diphosphate <=> di-trans,poly-cis-Undecaprenyl diphosphate + 8 Diphosphate (R06447, EC 2.5.1.31). Catalysed by undecaprenyl diphosphate synthase: JNUCC41_17150.
trans,trans-Farnesyl diphosphate => all-trans-Heptaprenyl diphosphate. trans,trans-Farnesyl diphosphate + 4 Isopentenyl diphosphate <=> all-trans-Heptaprenyl diphosphate + 4 Diphosphate (R09247, EC 2.5.1.30). Catalysed by heptaprenyl diphosphate synthase component 1: JNUCC41_25060; heptaprenyl diphosphate synthase component 2: hepT (JNUCC41_25050).

Compounds on the reference map, across all species:
Pyruvate; Acetyl-CoA; D-Glyceraldehyde 3-phosphate; Isopentenyl diphosphate; Dimethylallyl diphosphate; Acetoacetyl-CoA; Geranyl diphosphate; Geranylgeranyl diphosphate; (S)-3-Hydroxy-3-methylglutaryl-CoA; (R)-Mevalonate; trans,trans-Farnesyl diphosphate; (R)-5-Phosphomevalonate; (2E,6E)-Farnesol; (R)-5-Diphosphomevalonate; all-trans-Hexaprenyl diphosphate; cis-1,4-Polyisoprene; 2-trans,6-trans-Farnesal; all-trans-Nonaprenyl diphosphate; all-trans-Octaprenyl diphosphate; all-trans-Heptaprenyl diphosphate; all-trans-Pentaprenyl diphosphate; Protein C-terminal S-farnesyl-L-cysteine; di-trans,poly-cis-Undecaprenyl diphosphate; Protein C-terminal S-farnesyl-L-cysteine methyl ester; Phytyl diphosphate; ditrans,polycis-Polyprenyl diphosphate; Polyprenol; 2-C-Methyl-D-erythritol 4-phosphate; 4-(Cytidine 5'-diphospho)-2-C-methyl-D-erythritol; 2-Phospho-4-(cytidine 5'-diphospho)-2-C-methyl-D-erythritol; 1-Deoxy-D-xylulose 5-phosphate; 2-C-Methyl-D-erythritol 2,4-cyclodiphosphate; 1-Hydroxy-2-methyl-2-butenyl 4-diphosphate; Isoprene; 2-cis,6-trans-Farnesyl diphosphate; all-trans-Decaprenyl diphosphate; trans,octacis-Decaprenyl diphosphate; Farnesylcysteine; 2-cis,6-cis-Farnesyl diphosphate; tritrans,heptacis-Undecaprenyl diphosphate; trans,polycis-Polyprenyl diphosphate; S-Farnesyl protein; trans,trans-Farnesyl phosphate; Isopentenyl phosphate; (R)-Mevalonate 3-phosphate; (R)-Mevalonate 3,5-bisphosphate; trans-Anhydromevalonate 5-phosphate

Modules complete in this genome:
C10-C20 isoprenoid biosynthesis, bacteria (M00364)
C5 isoprenoid biosynthesis, non-mevalonate pathway (M00096)

Related pathways:
Glycolysis / Gluconeogenesis; Steroid biosynthesis; Ubiquinone and other terpenoid-quinone biosynthesis; Cysteine and methionine metabolism; Sesquiterpenoid and triterpenoid biosynthesis
